Thiamine metabolism in Escherichia coli PA4
Subsystem of AGORA2 Escherichia coli PA4, a genome-scale metabolic model of Escherichia coli PA4, version 2.01. It holds 14 reactions and 14 genes.

- 5-amino-1-(5-phospho-D-ribosyl)imidazole + H2O => 4-Amino-5-hydroxymethyl-2-methylpyrimidine + glycolaldehyde + 0.5 O2 + phosphate in the cytosol. 4-amino-5-hydroxymethyl-2-methylpyrimidine synthetase, encoded by BC47_RS02125.
- 4-Amino-5-hydroxymethyl-2-methylpyrimidine + ATP => 4-Amino-2-methyl-5-phosphomethylpyrimidine + ADP + H+ in the cytosol. hydroxymethylpyrimidine kinase (ATP) (EC 2.7.1.49), encoded by BC47_RS11975.
- 4-Amino-2-methyl-5-phosphomethylpyrimidine + ATP => 2-Methyl-4-amino-5-hydroxymethylpyrimidine diphosphate + ADP in the cytosol. phosphomethylpyrimidine kinase (EC 2.7.4.7), encoded by 1005489.3.2917_18.peg.
- 2-Methyl-4-amino-5-hydroxymethylpyrimidine diphosphate + 4-Methyl-5-(2-phosphoethyl)-thiazole + H+ => Diphosphate + Thiamin monophosphate in the cytosol. thiamine-phosphate diphosphorylase (EC 2.5.1.3), encoded by BC47_RS02130.
- H2O + Thiamin monophosphate => phosphate + Thiamin in the cytosol. Thiamin Phosphatase (EC 3.1.3.1, 3.1.3.100, 3.1.3.2), no gene assigned.
- ATP + Thiamin => ADP + H+ + Thiamin monophosphate in the cytosol. thiamine kinase (EC 2.7.1.89), encoded by BC47_RS18295.
- ATP + Thiamin monophosphate => ADP + Thiamine diphosphate in the cytosol. thiamine-phosphate kinase (EC 2.7.4.16), encoded by BC47_RS22800.
- 2-Methyl-4-amino-5-hydroxymethylpyrimidine diphosphate + 4-Methyl-5-[2-(phosphonooxy)ethyl]-1,3-thiazole-2-carboxylate + 2 H+ <=> CO2 + Diphosphate + Thiamin monophosphate in the cytosol. Thiamine-phosphate diphosphorylase, encoded by 1005489.3.5080_5.peg.
- 5-amino-1-(5-phospho-D-ribosyl)imidazole + H2O + NAD+ => 4-Amino-2-methyl-5-phosphomethylpyrimidine + 2 Formate + 3 H+ + NADH in the cytosol. 4-amino-2-methyl-5-phosphomethylpyrimidine synthetase, no gene assigned.
- 5-amino-1-(5-phospho-D-ribosyl)imidazole + S-Adenosyl-L-methionine => 4-Amino-2-methyl-5-phosphomethylpyrimidine + carbon monoxide + 5-Deoxyadenosine + Formate + 2 H+ + L-methionine in the cytosol. 4-amino-2-methyl-5-phosphomethylpyrimidine synthetase, encoded by 1005489.3.5081_16.peg.
- 4-Methyl-5-(2-hydroxyethyl)-thiazole + ATP => 4-Methyl-5-(2-phosphoethyl)-thiazole + ADP + H+ in the cytosol. hydroxyethylthiazole kinase (EC 2.7.1.50), encoded by BC47_RS11970.
- Adenylyl-[ThiS protein] + S-sulfanylcysteine-[IscS protein] + NADPH <=> AMP + HS-[IscS protein] + NADP+ + Thiocarboxy-[ThiS protein] in the cytosol. tRNA uracil 4-sulfurtransferase, encoded by 1005489.3.620_15.peg.
- 1-deoxy-D-xylulose 5-phosphate + Iminoglycine + Thiocarboxy-[ThiS protein] <=> 2-[(2R,5Z)-2-Carboxy-4-methylthiazol-5(2H)-ylidene]ethyl phosphate + 2 H2O + H+ + [ThiS protein] in the cytosol. Thiazole synthase, encoded by 1005489.3.5077.peg.
- ATP + L-cysteine + 1-deoxy-D-xylulose 5-phosphate + L-tyrosine => 4-Hydroxy-benzyl alcohol + 4-Methyl-5-(2-phosphoethyl)-thiazole + L-alanine + AMP + CO2 + H2O + H+ + Diphosphate in the cytosol. thiazole phosphate synthesis, encoded by BC47_RS02140 and unknown gene and BC47_RS02135 and unknown genes and BC47_RS02145.

Genes: BC47_RS02125, 1005489.3.5081_16.peg, 1005489.3.5077.peg, BC47_RS11970, BC47_RS11975, 1005489.3.2917_18.peg, 1005489.3.620_15.peg, BC47_RS02140, BC47_RS02135, BC47_RS02145, BC47_RS18295, BC47_RS22800, BC47_RS02130, 1005489.3.5080_5.peg